One subsystem of Gut microbiome atlas model msp_1325, a genome-scale metabolic model of Megasphaera micronuciformis (metagenomic species pangenome msp_1325): 3 reactions.
The model file names no subsystems; reactions are grouped by the subsystem or pathway that their identifiers have in BiGG, VMH, KEGG or MetaCyc, so a group may be only a fragment of its pathway.

1. rxn07679, EC 4.2.1.17, 4.2.1.74
   H2O + trans-2-Enoyl-OPC8-CoA => 3-Hydroxy-OPC8-CoA  (cytosol)

2. rxn07683, EC 4.2.1.17, 4.2.1.74
   H2O + trans-2-Enoyl-OPC6-CoA => 3-Hydroxy-OPC6-CoA  (cytosol)

3. rxn07687, EC 4.2.1.17, 4.2.1.74
   H2O + trans-2-Enoyl-OPC4-CoA => 3-Hydroxy-OPC4-CoA  (cytosol)

Subsystem: alpha-Linolenic acid metabolism